Transport in Clostridium sp. CAG:217
Subsystem of 1262779.0 (lanl/friendlyNets), a genome-scale metabolic model of Clostridium sp. CAG:217. It holds 80 reactions and 33 genes.
The model file names no subsystems; reactions are grouped by the subsystem or pathway that their identifiers have in BiGG, VMH, KEGG or MetaCyc, so a group may be only a fragment of its pathway.

- Pb [cytosol] + H2O [cytosol] + ATP [cytosol] -> Pb [extracellular space] + ADP [cytosol] + Phosphate [cytosol] + H+ [cytosol]. Lead (Pb+2) ABC transporter, encoded by CDB52396.1 or CDB51348.1 or CDB51762.1.
- L-alanylglycine [extracellular space] + H2O [cytosol] + ATP [cytosol] -> L-alanylglycine [cytosol] + ADP [cytosol] + Phosphate [cytosol] + H+ [cytosol]. oligopeptide-transporting ATPase (EC 3.6.3.23, 3.A.1.5.-), encoded by CDB51542.1.
- ala-L-Thr-L [extracellular space] + H2O [cytosol] + ATP [cytosol] -> ala-L-Thr-L [cytosol] + ADP [cytosol] + Phosphate [cytosol] + H+ [cytosol]. Dipeptide transport via ABC system (ala-thr) (EC 3.A.1.5.-), encoded by CDB51542.1.
- ala-L-glu-L [extracellular space] + H2O [cytosol] + ATP [cytosol] -> ala-L-glu-L [cytosol] + ADP [cytosol] + Phosphate [cytosol] + H+ [cytosol]. Dipeptide transport via ABC system (ala-glu) (EC 3.A.1.5.-), encoded by CDB51542.1.
- Phosphoenolpyruvate [cytosol] + Salicin [extracellular space] <-> Salicin-6P [cytosol] + Pyruvate [cytosol]. salicin transport via PEP:Pyr PTS, encoded by CDB52408.1.
- GLUM [extracellular space] + Phosphoenolpyruvate [cytosol] <-> D-Glucosamine phosphate [cytosol] + Pyruvate [cytosol]. D-glucosamine transport via PEP:Pyr PTS, encoded by CDB52408.1.
- D-Fructose [extracellular space] + Phosphoenolpyruvate [cytosol] <-> D-fructose-1-phosphate [cytosol] + Pyruvate [cytosol]. D-fructose transport via PEP:Pyr PTS, encoded by CDB52406.1 or CDB52406.1 or CDB52408.1 or CDB52406.1.
- D-Mannitol [extracellular space] + Phosphoenolpyruvate [cytosol] <-> D-mannitol-1-phosphate [cytosol] + Pyruvate [cytosol]. mannitol transport via PEP:Pyr PTS, encoded by CDB52408.1.
- Maltose [extracellular space] + Phosphoenolpyruvate [cytosol] <-> maltose-6-phosphate [cytosol] + Pyruvate [cytosol]. maltose transport via PEP:Pyr PTS, encoded by CDB52408.1.
- Sucrose [extracellular space] + Phosphoenolpyruvate [cytosol] <-> 6-Phosphosucrose [cytosol] + Pyruvate [cytosol]. sucrose transport via PEP:Pyr PTS, encoded by CDB52408.1.
- Dulcose [extracellular space] + Phosphoenolpyruvate [cytosol] <-> Galactitol 1-phosphate [cytosol] + Pyruvate [cytosol]. Galactitol transport via PEP:Pyr PTS, encoded by CDB52408.1.
- N-Acetyl-D-glucosamine [extracellular space] + Phosphoenolpyruvate [cytosol] <-> Pyruvate [cytosol] + N-Acetyl-D-glucosamine 6-phosphate [cytosol]. N-Acetyl-D-glucosamine transport via PEP:Pyr PTS, encoded by CDB52408.1.
- Ursin [extracellular space] + Phosphoenolpyruvate [cytosol] <-> Arbutin-6P [cytosol] + Pyruvate [cytosol]. arbutin transport via PEP:Pyr PTS, encoded by CDB52408.1.
- Sorbitol [extracellular space] + Phosphoenolpyruvate [cytosol] <-> Sorbitol 6-phosphate [cytosol] + Pyruvate [cytosol]. D-sorbitol transport via PEP:Pyr PTS (periplasm), encoded by CDB52408.1.
- D-Mannose [extracellular space] + Phosphoenolpyruvate [cytosol] <-> D-mannose-6-phosphate [cytosol] + Pyruvate [cytosol]. D-mannose transport via PEP:Pyr PTS, encoded by CDB52408.1.
- D-Glucose [extracellular space] + Phosphoenolpyruvate [cytosol] <-> Pyruvate [cytosol] + D-glucose-6-phosphate [cytosol]. D-glucose transport via PEP:Pyr PTS, encoded by CDB52408.1.
- TRHL [extracellular space] + Phosphoenolpyruvate [cytosol] <-> Trehalose 6-phosphate [cytosol] + Pyruvate [cytosol]. trehalose transport via PEP:Pyr PTS, encoded by CDB52408.1.
- L-Proline [extracellular space] + Na+ [extracellular space] <-> L-Proline [cytosol] + Na+ [cytosol]. Na+/Proline-L symporter, encoded by CDB52334.1.
- Cd2+ [cytosol] + H2O [cytosol] + ATP [cytosol] -> Cd2+ [extracellular space] + ADP [cytosol] + Phosphate [cytosol] + H+ [cytosol]. Cadmium-translocating P-type ATPase (EC 3.6.3.3, 3.6.3.46, 3.A.3.-.-), encoded by CDB52396.1 or CDB51348.1 or CDB51762.1.
- Glycerol-3-phosphate [extracellular space] + H2O [cytosol] + ATP [cytosol] -> ADP [cytosol] + Phosphate [cytosol] + H+ [cytosol] + Glycerol-3-phosphate [cytosol]. ATP phosphohydrolase (glycerol-3-phosphate-importing) (EC 3.6.3.20, 7.6.2.j), encoded by CDB52496.1 or CDB52497.1.
- Cys-Gly [extracellular space] + H2O [cytosol] + ATP [cytosol] -> Cys-Gly [cytosol] + ADP [cytosol] + Phosphate [cytosol] + H+ [cytosol]. oligopeptide-transporting ATPase (EC 3.6.3.23, 3.A.1.5.-), encoded by CDB51542.1.
- NH3 [extracellular space] <-> NH3 [cytosol]. Ammonia transport via diffusion, encoded by CDB51376.1.
- H+ [extracellular space] + K+ [extracellular space] <-> K+ [cytosol] + H+ [cytosol]. potassium irreversible transport via proton symporter (EC 2.A.37.-.-), encoded by CDB51810.1 or CDB52308.1 or CDB51809.1.
- Gly-Met [extracellular space] + H2O [cytosol] + ATP [cytosol] -> Gly-Met [cytosol] + ADP [cytosol] + Phosphate [cytosol] + H+ [cytosol]. oligopeptide-transporting ATPase (EC 3.6.3.23, 3.A.1.5.-), encoded by CDB51542.1.
- Phosphate [extracellular space] + H2O [cytosol] + ATP [cytosol] -> ADP [cytosol] + 2 Phosphate [cytosol] + H+ [cytosol]. phosphate-transporting ATPase (EC 3.6.3.27, 3.A.1.7.-, 7.3.2.1), encoded by CDB52293.1.
- ala-L-asp-L [extracellular space] + H2O [cytosol] + ATP [cytosol] -> ala-L-asp-L [cytosol] + ADP [cytosol] + Phosphate [cytosol] + H+ [cytosol]. oligopeptide-transporting ATPase (EC 3.6.3.23, 3.A.1.5.-), encoded by CDB51542.1.
- Melibiose [extracellular space] + H+ [extracellular space] <-> Melibiose [cytosol] + H+ [cytosol]. melibiose transport in via symport, encoded by CDB51790.1.
- Gly-Phe [extracellular space] + H2O [cytosol] + ATP [cytosol] -> ADP [cytosol] + Phosphate [cytosol] + H+ [cytosol] + Gly-Phe [cytosol]. Gly-Phe ABC transporters (EC 3.A.1.5.-), encoded by CDB51542.1.
- Spermidine [extracellular space] + H2O [cytosol] + ATP [cytosol] -> Spermidine [cytosol] + ADP [cytosol] + Phosphate [cytosol] + H+ [cytosol]. spermidine transport via ABC system (EC 3.6.3.31), encoded by CDB51855.1 or CDB51853.1 or CDB51856.1 or CDB51854.1.
- Gly-Cys [extracellular space] + H2O [cytosol] + ATP [cytosol] -> ADP [cytosol] + Phosphate [cytosol] + H+ [cytosol] + Gly-Cys [cytosol]. Gly-Cys ABC transporters (EC 3.A.1.5.-), encoded by CDB51542.1.
- Putrescine [extracellular space] + H2O [cytosol] + ATP [cytosol] -> ADP [cytosol] + Phosphate [cytosol] + H+ [cytosol] + Putrescine [cytosol]. putrescine transport via ABC system (EC 3.6.3.31), encoded by CDB51855.1 or CDB51853.1 or CDB51856.1 or CDB51854.1.
- Gly-Gln [extracellular space] + H2O [cytosol] + ATP [cytosol] -> ADP [cytosol] + Phosphate [cytosol] + H+ [cytosol] + Gly-Gln [cytosol]. oligopeptide-transporting ATPase (EC 3.6.3.23, 3.A.1.5.-), encoded by CDB51542.1.
- Riboflavin [extracellular space] + H+ [extracellular space] <-> H+ [cytosol] + Riboflavin [cytosol]. riboflavin transport in via proton symport, encoded by CDB52398.1.
- Fe2+ [cytosol] <-> Fe2+ [extracellular space]. iron (II) transport via diffusion (extracellular to periplasm), encoded by CDB51061.1 or CDB51868.1.
- H2O [cytosol] + ATP [cytosol] + Maltose [extracellular space] -> ADP [cytosol] + Phosphate [cytosol] + H+ [cytosol] + Maltose [cytosol]. Maltose-ABC transport (EC 3.6.3.18, 3.6.3.19, 3.A.1.1.-), encoded by CDB52498.1 or CDB52499.1.
- Gly-Tyr [extracellular space] + H2O [cytosol] + ATP [cytosol] -> ADP [cytosol] + Phosphate [cytosol] + H+ [cytosol] + Gly-Tyr [cytosol]. Gly-Try ABC transporters (EC 3.A.1.5.-), encoded by CDB51542.1.
- H+ [cytosol] + Na+ [extracellular space] <-> H+ [extracellular space] + Na+ [cytosol]. Proton sodium antiport, encoded by CDB51789.1 or CDB51789.1.
- Co2+ [cytosol] <-> Co2+ [extracellular space]. cobalt (Co+2) transport via diffusion (extracellular to periplasm), encoded by CDB52307.1.
- Nitrate [cytosol] + 2 H+ [cytosol] + Ubiquinol-8 [cytosol] -> H2O [cytosol] + 2 H+ [extracellular space] + Nitrite [cytosol] + Ubiquinone-8 [cytosol]. Nitrate reductase (Ubiquinol-8) (periplasm) (EC 1.7.99.4), encoded by CDB50981.1.
- Cytochrome-C-red [cytosol] + 3 H+ [extracellular space] + Nitrate [cytosol] <-> Cytochrome-C-ox [cytosol] + H2O [cytosol] + Nitrite [cytosol]. Nitrate reductase cytochrome-c type (2 protons translocated), encoded by CDB50981.1.
- Hg2+ [cytosol] + H2O [cytosol] + ATP [cytosol] -> Hg2+ [extracellular space] + ADP [cytosol] + Phosphate [cytosol] + H+ [cytosol]. Mercury (Hg+2) ABC transporter (periplasm), encoded by CDB52396.1 or CDB51348.1 or CDB51762.1.
- Ala-Leu [extracellular space] + H2O [cytosol] + ATP [cytosol] -> ADP [cytosol] + Phosphate [cytosol] + H+ [cytosol] + Ala-Leu [cytosol]. oligopeptide-transporting ATPase (EC 3.6.3.23, 3.A.1.5.-), encoded by CDB51542.1.
- gly-asp-L [extracellular space] + H2O [cytosol] + ATP [cytosol] -> ADP [cytosol] + Phosphate [cytosol] + H+ [cytosol] + gly-asp-L [cytosol]. oligopeptide-transporting ATPase (EC 3.6.3.23), encoded by CDB51542.1.
- Phosphate [extracellular space] + 3 Na+ [extracellular space] <-> Phosphate [cytosol] + 3 Na+ [cytosol]. phosphate transport in/out via three Na+ symporter (EC 2.A.58.-.-), encoded by CDB52447.1.
- gly-pro-L [extracellular space] + H2O [cytosol] + ATP [cytosol] -> ADP [cytosol] + Phosphate [cytosol] + H+ [cytosol] + gly-pro-L [cytosol]. Dipeptide transport via ABC system (gly-pro-L) (EC 3.A.1.5.-), encoded by CDB51542.1.
- Gly-Leu [extracellular space] + H2O [cytosol] + ATP [cytosol] -> ADP [cytosol] + Phosphate [cytosol] + H+ [cytosol] + Gly-Leu [cytosol]. Gly-Leu ABC transporters (EC 3.A.1.5.-), encoded by CDB51542.1.
- BIOT [extracellular space] + H2O [cytosol] + ATP [cytosol] -> ADP [cytosol] + Phosphate [cytosol] + H+ [cytosol] + BIOT [cytosol]. Biotin ABC transporter, encoded by CDB52336.1.
- gly-glu-L [extracellular space] + H2O [cytosol] + ATP [cytosol] -> ADP [cytosol] + Phosphate [cytosol] + H+ [cytosol] + gly-glu-L [cytosol]. Dipeptide transport via ABC system (gly-glu), encoded by CDB51542.1.
- Ala-Gln [extracellular space] + H2O [cytosol] + ATP [cytosol] -> ADP [cytosol] + Phosphate [cytosol] + H+ [cytosol] + Ala-Gln [cytosol]. oligopeptide-transporting ATPase (EC 3.6.3.23, 3.A.1.5.-), encoded by CDB51542.1.
- Uracil [extracellular space] + H+ [extracellular space] <-> H+ [cytosol] + Uracil [cytosol]. Uracil permease (EC 2.A.40.-.-), encoded by CDB50907.1.
- met-L-ala-L [extracellular space] + H2O [cytosol] + ATP [cytosol] -> ADP [cytosol] + Phosphate [cytosol] + H+ [cytosol] + met-L-ala-L [cytosol]. Dipeptide transport via ABC system (met-ala) (EC 3.A.1.5.-), encoded by CDB51542.1.
- gly-asn-L [extracellular space] + H2O [cytosol] + ATP [cytosol] -> gly-asn-L [cytosol] + ADP [cytosol] + Phosphate [cytosol] + H+ [cytosol]. Dipeptide transport via ABC system (gly-asn) (EC 3.A.1.5.-), encoded by CDB51542.1.
- Ala-His [extracellular space] + H2O [cytosol] + ATP [cytosol] -> ADP [cytosol] + Phosphate [cytosol] + H+ [cytosol] + Ala-His [cytosol]. oligopeptide-transporting ATPase (EC 3.6.3.23, 3.A.1.5.-), encoded by CDB51542.1.
- Thiamin [extracellular space] + H2O [cytosol] + ATP [cytosol] -> Thiamin [cytosol] + ADP [cytosol] + Phosphate [cytosol] + H+ [cytosol]. thiamine transport via ABC system (EC 7.6.2.p), encoded by CDB50930.1 or CDB50931.1.
- 2 Cl- [extracellular space] + H+ [cytosol] <-> 2 Cl- [cytosol] + H+ [extracellular space]. Chloride/proton antiport, encoded by CDB50915.1.
- H2O [cytosol] -> H2O [extracellular space]. H2Ot5, no gene assigned.
- fe3 [extracellular space] + H2O [cytosol] + ATP [cytosol] -> fe3 [cytosol] + ADP [cytosol] + Phosphate [cytosol] + H+ [cytosol]. ATP phosphohydrolase (ferric-ion-transporting) (EC 3.6.3.30, 7.2.2.e), no gene assigned.
- O2 [extracellular space] <-> O2 [cytosol]. O2 transport via diffusion, no gene assigned.
- CO2 [extracellular space] <-> CO2 [cytosol]. CO2 transporter via diffusion, no gene assigned.
- AMP [extracellular space] + H+ [extracellular space] -> AMP [cytosol] + H+ [cytosol]. AMP transport in/out via proton symport, no gene assigned.
- CoA [extracellular space] -> CoA [cytosol]. CoA transporter, no gene assigned.
- Ca2+ [extracellular space] + H+ [cytosol] -> Ca2+ [cytosol] + H+ [extracellular space]. calcium transport in/out via proton antiporter (EC 2.A.19.-.-), no gene assigned.
- 7-8-Diaminononanoate [cytosol] + H+ [cytosol] -> H+ [extracellular space] + 7-8-Diaminononanoate [extracellular space]. Transport of 7,8-diaminononanoate, extracellular, no gene assigned.
- H+ [extracellular space] + Deoxyadenosine [extracellular space] -> H+ [cytosol] + Deoxyadenosine [cytosol]. Transport of deoxyadenosine, extracellular, no gene assigned.
- H2O [cytosol] + ATP [cytosol] + Heme [extracellular space] -> ADP [cytosol] + Phosphate [cytosol] + Heme [cytosol] + H+ [cytosol]. Heme transport via ABC system, no gene assigned.
- Zn2+ [extracellular space] + H+ [cytosol] + K+ [cytosol] -> Zn2+ [cytosol] + H+ [extracellular space] + K+ [extracellular space]. ZN2t4, no gene assigned.
- Mn2+ [extracellular space] + H+ [extracellular space] -> Mn2+ [cytosol] + H+ [cytosol]. manganese transport in via proton symport (EC 2.A.55.-.-), no gene assigned.
- H+ [extracellular space] + 8-Amino-7-oxononanoate [extracellular space] -> H+ [cytosol] + 8-Amino-7-oxononanoate [cytosol]. Transport of 8-amino-7-oxononanoate, extracellular, no gene assigned.
- H+ [extracellular space] + Folate [extracellular space] -> H+ [cytosol] + Folate [cytosol]. folate transport via proton simport, no gene assigned.
- hexadecenoate [extracellular space] -> hexadecenoate [cytosol]. Hexadecenoate transport via facilitated irreversible diffusion (extracellular to periplasm), no gene assigned.
- 1,2-Diacyl-sn-glycerol dioctadecanoyl [extracellular space] -> 1,2-Diacyl-sn-glycerol dioctadecanoyl [cytosol]. 1,2 diacylglycerol transport via flipping (periplasm to cytoplasm, n-C18:0), no gene assigned.
- H2O [cytosol] + ATP [cytosol] + GSH [extracellular space] -> ADP [cytosol] + Phosphate [cytosol] + GSH [cytosol] + H+ [cytosol]. Reduced glutathione via ABC system (periplasm) (EC 7.4.2.i), no gene assigned.
- H+ [cytosol] + fe3 [extracellular space] -> H+ [extracellular space] + fe3 [cytosol]. TRANS-RXNBWI-115525, no gene assigned.
- Cu2+ [extracellular space] + H2O [cytosol] + ATP [cytosol] -> Cu2+ [cytosol] + ADP [cytosol] + Phosphate [cytosol] + H+ [cytosol]. Copper transport via ABC system, encoded by CDB52396.1 or CDB51348.1 or CDB51762.1.
- H2O [cytosol] + ATP [cytosol] + Cu2+ [cytosol] -> ADP [cytosol] + Phosphate [cytosol] + Cu2+ [extracellular space] + H+ [cytosol]. Copper-transporting ATPase (EC 3.6.3.-, 3.6.3.4, 3.A.3.-.-), encoded by CDB52396.1 or CDB51348.1 or CDB51762.1.
- Mg [cytosol] <-> Mg [extracellular space]. magnesium transport in/out via permease (no H+) (EC 1.A.35.-.-), encoded by CDB52307.1.
- H2O [cytosol] + ATP [cytosol] + Mg [extracellular space] -> ADP [cytosol] + Phosphate [cytosol] + H+ [cytosol] + Mg [cytosol]. Mg2+-importing ATPase (EC 3.6.3.2, 7.2.2.m), no gene assigned.
- 2 H+ [cytosol] + Mg [extracellular space] -> 2 H+ [extracellular space] + Mg [cytosol]. magnesium (Mg+2) transport in/out via proton antiport (periplasm), no gene assigned.
- cytochrome-aa-red [cytosol] + 0.5 O2 [cytosol] + 4 H+ [cytosol] -> cytochrome-aa-ox [cytosol] + H2O [cytosol] + 2 H+ [extracellular space]. cytochrome-aa oxidase (2 protons translocated), no gene assigned.
- Menaquinol 8 [cytosol] + cytochrome-aa-ox [cytosol] -> 2 H+ [extracellular space] + Menaquinone 8 [cytosol] + cytochrome-aa-red [cytosol]. cytochrome-aa reductase (menaquinol: 2 protons), no gene assigned.

Genes: CDB52396.1, CDB51348.1, CDB51762.1, CDB51542.1, CDB52408.1, CDB52334.1, CDB52406.1, CDB52496.1, CDB52497.1, CDB51376.1, CDB51810.1, CDB52308.1, CDB51809.1, CDB52293.1, CDB51790.1, CDB51855.1, CDB51853.1, CDB51856.1, CDB51854.1, CDB52398.1, CDB51061.1, CDB51868.1, CDB52498.1, CDB52499.1, CDB51789.1, CDB52307.1, CDB50981.1, CDB52447.1, CDB52336.1, CDB50907.1, CDB50930.1, CDB50931.1, CDB50915.1